# Cardiolipin Biosynthesis CL(a-13:0/i-22:0/i-12:0/a-15:0)[rac] (SMP0488340)

Organism: Homo sapiens
Category: Metabolite Pathway / Metabolic

## Description
Cardiolipin (CL) is an important component of the inner mitochondrial membrane where it constitutes about 20% of the total lipid composition. It is essential for the optimal function of numerous enzymes that are involved in mitochondrial energy metabolism (Wikipedia). Cardiolipin biosynthesis occurs mainly in the mitochondria, but there also exists an alternative synthesis route for CDP-diacylglycerol that takes place in the endoplasmic reticulum. This second route may supplement this pathway. All membrane-localized enzymes are coloured dark green in the image. First, dihydroxyacetone phosphate (or glycerone phosphate) from glycolysis is used by the cytosolic enzyme glycerol-3-phosphate dehydrogenase [NAD(+)] to synthesize sn-glycerol 3-phosphate. Second, the mitochondrial outer membrane enzyme glycerol-3-phosphate acyltransferase esterifies an acyl-group to the sn-1 position of sn-glycerol 3-phosphate to form 1-acyl-sn-glycerol 3-phosphate (lysophosphatidic acid or LPA). Third, the enzyme 1-acyl-sn-glycerol-3-phosphate acyltransferase converts LPA into phosphatidic acid (PA or 1,2-diacyl-sn-glycerol 3-phosphate) by esterifying an acyl-group to the sn-2 position of the glycerol backbone. PA is then transferred to the inner mitochondrial membrane to continue cardiolipin synthesis. Fourth, magnesium-dependent phosphatidate cytidylyltransferase catalyzes the conversion of PA into CDP-diacylglycerol. Fifth, CDP-diacylglycerol--glycerol-3-phosphate 3-phosphatidyltransferase synthesizes phosphatidylglycerophosphate (PGP). Sixth, phosphatidylglycerophosphatase and protein-tyrosine phosphatase dephosphorylates PGP to form phosphatidylglycerol (PG). Last, cardiolipin synthase catalyzes the synthesis of cardiolipin by transferring a phosphatidyl group from a second CDP-diacylglycerol to PG. It requires a divalent metal cation cofactor.

## Proteins
Glycerol-3-phosphate dehydrogenase [NAD(+)], cytoplasmic (GPD1, P21695); 1-Acyl-sn-glycerol-3-phosphate acyltransferase epsilon (AGPAT5, Q9NUQ2); Phosphatidate cytidylyltransferase 2 (CDS2, O95674); CDP-diacylglycerol--glycerol-3-phosphate 3-phosphatidyltransferase, mitochondrial (PGS1, Q32NB8); Phosphatidylglycerophosphatase and protein-tyrosine phosphatase 1 (PTPMT1, Q8WUK0); Cardiolipin synthase (CRLS1, Q9UJA2); Glycerol-3-phosphate acyltransferase

## Genes in the diagram
GPAM

## Metabolites
Anteisotridecanoyl-CoA; CDP-DG(a-13:0/i-22:0); CDP-DG(i-12:0/a-15:0); Coenzyme A; Cytidine monophosphate; Cytidine triphosphate; Dihydroxyacetone phosphate; Glycerol 3-phosphate; Hydrogen Ion; Isodocosanoyl-CoA; LysoPA(a-13:0/0:0); NAD; NADH; PA(a-13:0/i-22:0); PG(16:0/16:0); PGP(a-13:0/i-22:0); Phosphate; Pyrophosphate; Water

## Reactions among these elements
1. Dihydroxyacetone phosphate + NADH => Glycerol 3-phosphate + NAD; enzyme: Glycerol-3-phosphate dehydrogenase [NAD(+)], cytoplasmic (GPD1)
2. Anteisotridecanoyl-CoA + Glycerol 3-phosphate => Coenzyme A + LysoPA(a-13:0/0:0); enzyme: Glycerol-3-phosphate acyltransferase (GPAM)
3. LysoPA(a-13:0/0:0) + Isodocosanoyl-CoA => PA(a-13:0/i-22:0) + Coenzyme A; enzyme: 1-Acyl-sn-glycerol-3-phosphate acyltransferase epsilon (AGPAT5)
4. Cytidine triphosphate + PA(a-13:0/i-22:0) => Pyrophosphate + CDP-DG(a-13:0/i-22:0); enzyme: Phosphatidate cytidylyltransferase 2 (CDS2)
5. CDP-DG(a-13:0/i-22:0) + Glycerol 3-phosphate => PGP(a-13:0/i-22:0) + Cytidine monophosphate; enzyme: CDP-diacylglycerol--glycerol-3-phosphate 3-phosphatidyltransferase, mitochondrial (PGS1)

## References
PMID 16678169, PMID 21173190, PMID 22409430, PMID 16460752, PMID 18238778, PMID 24549054, PMID 7772607, PMID 14702039, PMID 17974005